# Vancomycin resistance - Corynebacterium diphtheriae HC01
KEGG pathway cdt01502
Organism: Corynebacterium diphtheriae HC01 (Prokaryotes > Bacteria > Actinomycetota > Corynebacterium)
Genes are placed on KEGG's reference pathway by orthology. The organism may not use every step.
Class: Human Diseases > Drug resistance: antimicrobial

## Genes
ddl (CDHC01_1042): D-alanyl-alanine synthetase [K01921; EC 6.3.2.4]
alr (CDHC01_0506): alanine racemase [K01775; EC 5.1.1.1]
murF (CDHC01_1539): UDP-N-acetylmuramoylalanyl-D-glutamyl-2,6-diamino pimelate-D-alanyl-D-alanyl ligase [K01929; EC 6.3.2.10]
mraY (CDHC01_1538): phospho-N-acetylmuramoyl-pentapeptide-transferase [K01000; EC 2.7.8.13]
murG (CDHC01_1535): undecaprenyldiphospho-muramoylpentapeptide beta-N-acetylglucosaminyltransferase [K02563; EC 2.4.1.227]
